Cardiolipin Biosynthesis CL(16:0/22:5(4Z,7Z,10Z,13Z,16Z)/22:5(7Z,10Z,13Z,16Z,19Z)/18:0) (SMP0077584, PW078600)

Organism: Bos taurus
Category: Metabolite Pathway / Metabolic
Propagated by homology from SMP0027387

Summary
Cardiolipin (CL) is an important component of the inner mitochondrial membrane where it constitutes about 20% of the total lipid composition. It is essential for the optimal function of numerous enzymes that are involved in mitochondrial energy metabolism. (Wikipedia) Cardiolipin biosynthesis occurs mainly in the mitochondria, but there also exists an alternative synthesis route for CDP-diacylglycerol that takes place in the endoplasmic reticulum. This second route may supplement this pathway. All membrane-localized enzymes are coloured dark green in the image. First, dihydroxyacetone phosphate (or glycerone phosphate) from glycolysis is used by the cytosolic enzyme glycerol-3-phosphate dehydrogenase [NAD(+)] to synthesize sn-glycerol 3-phosphate. Second, the mitochondrial outer membrane enzyme glycerol-3-phosphate acyltransferase esterifies an acyl-group to the sn-1 position of sn-glycerol 3-phosphate to form 1-acyl-sn-glycerol 3-phosphate (lysophosphatidic acid or LPA). Third, the enzyme 1-acyl-sn-glycerol-3-phosphate acyltransferase converts LPA into phosphatidic acid (PA or 1,2-diacyl-sn-glycerol 3-phosphate) by esterifying an acyl-group to the sn-2 position of the glycerol backbone. PA is then transferred to the inner mitochondrial membrane to continue cardiolipin synthesis. Fourth, magnesium-dependent phosphatidate cytidylyltransferase catalyzes the conversion of PA into CDP-diacylglycerol. Fifth, CDP-diacylglycerol--glycerol-3-phosphate 3-phosphatidyltransferase synthesizes phosphatidylglycerophosphate (PGP). Sixth, phosphatidylglycerophosphatase and protein-tyrosine phosphatase dephosphorylates PGP to form phosphatidylglycerol (PG). Last, cardiolipin synthase catalyzes the synthesis of cardiolipin by transferring a phosphatidyl group from a second CDP-diacylglycerol to PG. It requires a divalent metal cation cofactor.

Steps
1. NADH + Dihydroxyacetone phosphate + Hydrogen Ion => NAD + Glycerol 3-phosphate; enzyme: Glycerol-3-phosphate dehydrogenase [NAD(+)], cytoplasmic (GPD1)
2. Palmityl-CoA + Glycerol 3-phosphate => Coenzyme A + LPA(16:0/0:0); enzyme: Dihydroxyacetone phosphate acyltransferase (GNPAT)
3. Osbondoyl-CoA + LPA(16:0/0:0) => Coenzyme A + PA(16:0/22:5(4Z,7Z,10Z,13Z,16Z)); enzyme: 1-acyl-sn-glycerol-3-phosphate acyltransferase delta (AGPAT4)
4. Transport: PA(16:0/22:5(4Z,7Z,10Z,13Z,16Z)) [Mitochondrial Outer Membrane] => PA(16:0/22:5(4Z,7Z,10Z,13Z,16Z)) [Mitochondrial Inner Membrane]
5. PA(16:0/22:5(4Z,7Z,10Z,13Z,16Z)) + Cytidine triphosphate => CDP-DG(16:0/22:5(4Z,7Z,10Z,13Z,16Z)) + Pyrophosphate; enzyme: Phosphatidate cytidylyltransferase 2 (CDS2); EC 2.7.7.41
6. CDP-DG(16:0/22:5(4Z,7Z,10Z,13Z,16Z)) + Glycerol 3-phosphate => Cytidine monophosphate + PGP(16:0/22:5(4Z,7Z,10Z,13Z,16Z)); enzyme: CDP-diacylglycerol--glycerol-3-phosphate 3-phosphatidyltransferase, mitochondrial (PGS1); EC 2.7.8.5
7. Water + PGP(16:0/22:5(4Z,7Z,10Z,13Z,16Z)) => PG(16:0/22:5(4Z,7Z,10Z,13Z,16Z)) + Phosphate; enzyme: Protein tyrosine phosphatase, mitochondrial 1 (PTPMT1)
8. CDP-DG(22:5(7Z,10Z,13Z,16Z,19Z)/18:0) + PG(16:0/22:5(4Z,7Z,10Z,13Z,16Z)) => Cytidine monophosphate + CL(16:0/22:5(4Z,7Z,10Z,13Z,16Z)/22:5(7Z,10Z,13Z,16Z,19Z)/18:0); enzyme: CRLS1 protein (CRLS1)

Linked pathways
Glycolysis via Dihydroxyacetone phosphate

Proteins
Glycerol-3-phosphate dehydrogenase [NAD(+)], cytoplasmic (GPD1, Q5EA88); Phosphatidate cytidylyltransferase 2 (CDS2, A0JNC1); Dihydroxyacetone phosphate acyltransferase (GNPAT, A4IF87); CDP-diacylglycerol--glycerol-3-phosphate 3-phosphatidyltransferase, mitochondrial (PGS1, Q2KJ28); CRLS1 protein (CRLS1, A5PJS7); Protein tyrosine phosphatase, mitochondrial 1 (PTPMT1, Q2NKZ7); 1-acyl-sn-glycerol-3-phosphate acyltransferase delta (AGPAT4, Q5E9R2)

Metabolites
CDP-DG(16:0/22:5(4Z,7Z,10Z,13Z,16Z)); CDP-DG(22:5(7Z,10Z,13Z,16Z,19Z)/18:0); CL(16:0/22:5(4Z,7Z,10Z,13Z,16Z)/22:5(7Z,10Z,13Z,16Z,19Z)/18:0); Coenzyme A; Cytidine monophosphate; Cytidine triphosphate; Dihydroxyacetone phosphate; Glycerol 3-phosphate; Hydrogen Ion; LPA(16:0/0:0); NAD; NADH; Osbondoyl-CoA; PA(16:0/22:5(4Z,7Z,10Z,13Z,16Z)); PG(16:0/22:5(4Z,7Z,10Z,13Z,16Z)); PGP(16:0/22:5(4Z,7Z,10Z,13Z,16Z)); Palmityl-CoA; Phosphate; Pyrophosphate; Water

References
PMID 22409430, PMID 16305752, PMID 19393038